AGORA2 Escherichia coli KTE195: Fatty acid biosynthesis
Organism: Escherichia coli KTE195
3 reactions and 2 genes.

reaction | equation | compartment | EC | gene rule | PMID
HOPC4OR: 3-Hydroxy-OPC4-CoA :NAD+ Oxidoreductase | 3-Hydroxy-OPC4-CoA + NAD+ <-> 3-Oxo-OPC4-CoA + H+ + NADH | cytosol | - | A151_RS23410 or A151_RS08030 | -
HOPC6OR: 3-Hydroxy-OPC6-CoA:NAD+ Oxidoreductase | 3-Hydroxy-OPC6-CoA + NAD+ <-> 3-Oxo-OPC6-CoA + H+ + NADH | cytosol | - | A151_RS08030 or A151_RS23410 | -
HOPC8OR: 3-Hydroxy-OPC8-CoA:NAD+ Oxidoreductase | 3-Hydroxy-OPC8-CoA + NAD+ <-> 3-Oxo-OPC8-CoA + H+ + NADH | cytosol | - | A151_RS23410 or A151_RS08030 | -

Genes: A151_RS23410, A151_RS08030